Tyrosine metabolism in Escherichia coli O104 H4 str 04 8351
Subsystem of AGORA2 Escherichia coli O104 H4 str 04 8351, a genome-scale metabolic model of Escherichia coli O104 H4 str 04 8351, version 2.01. It holds 9 reactions and 23 genes.

reaction | equation | compartment | EC | gene rule | PMID
34DHOXPEGOX: 3, 4-Dihydroxyphenylethyleneglycol:NAD+ Oxidoreductase | 3,4-Dihydroxymandelaldehyde + H+ + NADH ⇌ 3,4-Dihydroxyphenylethyleneglycol + NAD+ | cytosol | 1.1.1.1 | EUDG_RS07040 or EUDG_RS23745 or EUDG_RS10600 or EUDG_RS04860 or WP_000737352.1 or WP_001386983.1 or WP_000645195.1 or EUDG_RS29270 or EUDG_RS22415 or EUDG_RS09180 or WP_000061766.1 | -
L_AROND: Arogenate dehydrogenase (NAD+) | L-Arogenate + NAD+ ⇌ CO2 + NADH + L-tyrosine | cytosol | 1.3.1.43 | 1048265.3.1982_10_23.peg | -
2IMZS: 2-iminoacetate synthase | S-Adenosyl-L-methionine + NADPH + L-tyrosine ⇌ 5-Deoxyadenosine + H+ + Iminoglycine + L-methionine + NADP+ + p-Cresol | cytosol | - | 1048265.3.3515.peg | -
TYRTA: Tyrosine Transaminase | 2-Oxoglutarate + L-tyrosine ⇌ 3-(4-hydroxyphenyl)pyruvate + L-glutamate | cytosol | 2.6.1.1, 2.6.1.5, 2.6.1.57, 2.6.1.9 | 1048265.3.1329_20.peg or 1048265.3.3585_16.peg or 1048265.3.3938_21.peg or 1048265.3.4974_21.peg or 1048265.3.586_21.peg | -
34HPPORdc: 4-Hydroxyphenylpyruvate:oxygen oxidoreductase (decarboxylating) | 2 3-(4-hydroxyphenyl)pyruvate + O2 → 2 4-hydroxyphenylacetate + 2 CO2 | cytosol | - | WP_000815352.1 | -
MPTI: 3-Maleylpyruvate cis-trans-isomerase | Maleylpyruvate ⇌ 3-Fumarylpyruvate | cytosol | - | WP_000861334.1 or WP_000969376.1 | -
PPND: prephenate dehydrogenase | NAD+ + Prephenate → 3-(4-hydroxyphenyl)pyruvate + CO2 + NADH | cytosol | 1.3.1.12 | 1048265.3.1982_10_23.peg | -
PPND2: PrephenateNADP+ oxidoreductase(decarboxylating) | NADP+ + Prephenate → 3-(4-hydroxyphenyl)pyruvate + CO2 + NADPH | cytosol | 1.3.1.13 | EUDG_RS15865 | -
TYROXDAc: Tyramine:Oxygen Oxidoreductase (Deaminating) (Flavin-Containing) (Cytosol) | H2O + O2 + Tyramine → (4-hydroxyphenyl)acetaldehyde + Hydrogen peroxide + Ammonium | cytosol | 1.4.3.21, 1.4.3.4, 1.4.9.2, 1.4.99.4 | EUDG_RS22825 | -